A KEGG organism pathway
Organism: Mesorhizobium ciceri CC1192 (Prokaryotes > Bacteria > Alphaproteobacteria > Mesorhizobium)
Projected from a reference pathway through KEGG orthologs, so not all of it need apply to this organism.

[Genes]
* A4R28_17865: endonuclease III [K10773; EC 3.2.2.-, 4.2.99.18]
* A4R28_02065: A/G-specific adenine glycosylase [K03575; EC 3.2.2.31]
* A4R28_24450: 3-methyladenine DNA glycosylase [K03652; EC 3.2.2.21]
* A4R28_28400: DNA-formamidopyrimidine glycosylase [K10563; EC 3.2.2.23, 4.2.99.18]
* A4R28_18795: DNA-3-methyladenine glycosidase [K01247; EC 3.2.2.21]
* A4R28_29825: 3-methyladenine DNA glycosylase [K01246; EC 3.2.2.20]
* A4R28_26565: uracil-DNA glycosylase [K21929; EC 3.2.2.27]
* A4R28_02770: uracil-DNA glycosylase [K21929; EC 3.2.2.27]
* A4R28_02925: uracil-DNA glycosylase [K21929; EC 3.2.2.27]
* A4R28_30230: exodeoxyribonuclease III [K01142; EC 3.1.11.2]
* A4R28_09160: exodeoxyribonuclease III [K01142; EC 3.1.11.2]
* A4R28_13630: exodeoxyribonuclease III [K01142; EC 3.1.11.2]
* A4R28_23245: exodeoxyribonuclease III [K01142; EC 3.1.11.2]
* A4R28_18150: DNA polymerase I [K02335; EC 2.7.7.7]
* A4R28_05995: single-stranded-DNA-specific exonuclease RecJ [K07462; EC 3.1.-.-]
* A4R28_10965: DNA ligase (NAD(+)) LigA [K01972; EC 6.5.1.2]

The pathway described above: Base excision repair - Mesorhizobium ciceri CC1192
KEGG pathway mcic03410
Class: Genetic Information Processing > Replication and repair
